A KEGG organism pathway
Organism: Geobacter sp. 60473 (Prokaryotes > Bacteria > Thermodesulfobacteriota > Geobacter)
Derived from the reference map by orthology, which does not show that the pathway is active here.
Only part of this genome's gene assignments is listed here.

## Reaction sequence 1
Step 1: Pyruvate + Thiamin diphosphate => 2-(alpha-Hydroxyethyl)thiamine diphosphate. Pyruvate + Thiamin diphosphate <=> 2-(alpha-Hydroxyethyl)thiamine diphosphate + CO2 (R00014, EC 1.2.4.1). Catalysed by pyruvate dehydrogenase E1 component subunit alpha: pdhA_1 (GEO60473_02840), pdhA_2 (GEO60473_05270); pyruvate dehydrogenase E1 component subunit beta: GEO60473_05350.
Step 2: 2-(alpha-Hydroxyethyl)thiamine diphosphate + Enzyme N6-(lipoyl)lysine <=> [Dihydrolipoyllysine-residue acetyltransferase] S-acetyldihydrolipoyllysine + Thiamin diphosphate (R03270, EC 1.2.4.1). Catalysed by pyruvate dehydrogenase E1 component subunit alpha: pdhA_1, pdhA_2; pyruvate dehydrogenase E1 component subunit beta: GEO60473_05350.
Step 3: [Dihydrolipoyllysine-residue acetyltransferase] S-acetyldihydrolipoyllysine <=> Acetyl-CoA + Enzyme N6-(dihydrolipoyl)lysine. Acetyl-CoA + Enzyme N6-(dihydrolipoyl)lysine <=> CoA + [Dihydrolipoyllysine-residue acetyltransferase] S-acetyldihydrolipoyllysine (R02569, EC 2.3.1.12). Catalysed by pyruvate dehydrogenase E2 component (dihydrolipoyllysine-residue acetyltransferase): GEO60473_05360.
  Alternative to steps 1-3: Pyruvate => Acetyl-CoA. Pyruvate + CoA + NAD+ <=> Acetyl-CoA + CO2 + NADH + H+ (R00209, EC 1.2.1.104). Catalysed by pyruvate dehydrogenase E1 component subunit alpha: pdhA_1, pdhA_2; pyruvate dehydrogenase E1 component subunit beta: GEO60473_05350; dihydrolipoyl dehydrogenase: lpdA (GEO60473_05240); pyruvate dehydrogenase E2 component (dihydrolipoyllysine-residue acetyltransferase): GEO60473_05360. Alternatively: 2 Reduced ferredoxin + Acetyl-CoA + CO2 + 2 H+ <=> 2 Oxidized ferredoxin + Pyruvate + CoA (R01196, EC 1.2.7.1, 1.2.7.11). Catalysed by 2-oxoglutarate/2-oxoacid ferredoxin oxidoreductase subunit beta: GEO60473_08850; pyruvate-ferredoxin/flavodoxin oxidoreductase: nifJ (GEO60473_29790). Alternatively: Pyruvate + CoA + Oxidized flavodoxin <=> Acetyl-CoA + CO2 + Reduced flavodoxin (R10866, EC 1.2.8.1). Catalysed by pyruvate-ferredoxin/flavodoxin oxidoreductase: nifJ.
Step 4: Enzyme N6-(dihydrolipoyl)lysine <=> Enzyme N6-(lipoyl)lysine. Enzyme N6-(dihydrolipoyl)lysine + NAD+ <=> Enzyme N6-(lipoyl)lysine + NADH + H+ (R07618, EC 1.8.1.4). Catalysed by dihydrolipoyl dehydrogenase: lpdA.

## Further reactions
  Pyruvate <=> Phosphoenolpyruvate. ATP + Pyruvate + Orthophosphate <=> AMP + Phosphoenolpyruvate + Diphosphate (R00206, EC 2.7.9.1). Catalysed by pyruvate, orthophosphate dikinase: ppdK (GEO60473_00370).
  Acetyl-CoA <=> Acetyl phosphate. Acetyl-CoA + Orthophosphate <=> CoA + Acetyl phosphate (R00230, EC 2.3.1.8). Catalysed by phosphate acetyltransferase: pta (GEO60473_02150).
  Oxaloacetate <=> (S)-Malate. (S)-Malate + NAD+ <=> Oxaloacetate + NADH + H+ (R00342, EC 1.1.1.37). Catalysed by malate dehydrogenase: mdh (GEO60473_08820).
  Pyruvate <=> Phosphoenolpyruvate. ATP + Pyruvate + H2O <=> AMP + Phosphoenolpyruvate + Orthophosphate (R00199, EC 2.7.9.2). Catalysed by pyruvate, water dikinase: ppsA (GEO60473_20840).
  Phosphoenolpyruvate => Pyruvate. ATP + Pyruvate <=> ADP + Phosphoenolpyruvate (R00200, EC 2.7.1.40). Catalysed by pyruvate kinase: pyk (GEO60473_27690).
  Acetyl-CoA => (R)-2-Hydroxybutane-1,2,4-tricarboxylate. Acetyl-CoA + H2O + 2-Oxoglutarate <=> (R)-2-Hydroxybutane-1,2,4-tricarboxylate + CoA (R00271, EC 2.3.3.14). Catalysed by homocitrate synthase NifV: nifV (GEO60473_19470).
  Pyruvate => Oxaloacetate. ATP + Pyruvate + HCO3- <=> ADP + Orthophosphate + Oxaloacetate (R00344, EC 6.4.1.1). Catalysed by pyruvate carboxylase: GEO60473_05430.
  Acetyl-CoA => Malonyl-CoA. ATP + Acetyl-CoA + HCO3- <=> ADP + Orthophosphate + Malonyl-CoA (R00742, EC 6.4.1.2). Catalysed by acetyl-CoA carboxylase, biotin carboxylase subunit: accC (GEO60473_14650); acetyl-CoA carboxylase carboxyl transferase subunit beta: accD (GEO60473_05970); acetyl-CoA carboxylase biotin carboxyl carrier protein: accB (GEO60473_14660).
  Phosphoenolpyruvate => Pyruvate. Nucleoside triphosphate + Pyruvate <=> NDP + Phosphoenolpyruvate (R02320, EC 2.7.1.40). Catalysed by pyruvate kinase: pyk.
  (S)-Lactate <=> (R)-Lactate (R01450, EC 5.1.2.1). Catalysed by lactate racemase: larA (GEO60473_27190).

Name of this pathway: Pyruvate metabolism - Geobacter sp. 60473
KEGG pathway gec00620
Class: Metabolism > Carbohydrate metabolism

## Modules complete in this genome
  Phosphate acetyltransferase-acetate kinase pathway, acetyl-CoA => acetate (M00579)
  Pyruvate oxidation, pyruvate => acetyl-CoA (M00307)
  CAM (Crassulacean acid metabolism), light (M00169)
